Cardiolipin Biosynthesis CL(12:0/12:0/14:0/24:0) (PW005890)

Organism: Saccharomyces cerevisiae S288C
Source: YMDB

Reactions of these enzymes among the pathway's metabolites:
1. PA(12:0/12:0) + Hydrogen Ion + Cytidine triphosphate => Pyrophosphate + CDP-DG(12:0/12:0); enzyme: Phosphatidate cytidylyltransferase (CDS1), Phosphatidate cytidylyltransferase, mitochondrial (TAM41)
2. CDP-DG(12:0/12:0) + Glycerol 3-phosphate => PGP(12:0/12:0) + Hydrogen Ion + Cytidine monophosphate; enzyme: CDP-diacylglycerol--glycerol-3-phosphate 3-phosphatidyltransferase (PGS1)
3. PGP(12:0/12:0) + Water => Phosphate + PG(12:0/12:0); enzyme: Phosphatidylglycerophosphatase GEP4, mitochondrial (GEP4)
4. PG(12:0/12:0) + CDP-DG(14:0/24:0) => Cytidine monophosphate + hydron + CL(12:0/12:0/14:0/24:0); enzyme: Cardiolipin synthase (CRD1)
5. CL(12:0/12:0/14:0/24:0) => 1-MLCL(0:0/12:0/14:0/24:0); enzyme: Cld1p (N1P9W4)
6. 2-MLCL(12:0/14:0/24:0/0:0) => CL(12:0/12:0/14:0/24:0); enzyme: Taz1p (N1NWI7)

Proteins:
Probable 1-acyl-sn-glycerol-3-phosphate acyltransferase (SLC1, YDL052C, P33333); Glycerol-3-phosphate O-acyltransferase 1 (GPT1, YBL011W, P32784); Glycerol-3-phosphate O-acyltransferase 2 (GPT2, YKR067W, P36148); Lysophospholipid acyltransferase (ALE1, YOR175C, Q08548); CDP-diacylglycerol--glycerol-3-phosphate 3-phosphatidyltransferase (PGS1, YCL004W, P25578); Phosphatidate cytidylyltransferase (CDS1, YBR029C, P38221); Cardiolipin synthase (CRD1, YDL142C, Q07560); Lipase 5 (TGL5, YOR081C, Q12043); Lipase 4 (TGL4, YKR089C, P36165); Phosphatidylglycerophosphatase GEP4, mitochondrial (GEP4, YHR100C, P38812); Taz1p (N1NWI7); Cld1p (N1P9W4); Mitochondrial distribution and morphology protein 35 (MDM35, YKL053C-A, O60200); Mitochondrial distribution and morphology protein 10 (MDM10, YAL010C, P18409); Maintenance of mitochondrial morphology protein 1 (MMM1, YLL006W, P41800); Mitochondrial distribution and morphology protein 34 (MDM34, YGL219C, P53083); Phosphatidate cytidylyltransferase, mitochondrial (TAM41, YGR046W, P53230); Protein UPS1, mitochondrial (UPS1, YLR193C, Q05776); Lysophosphatidic acid:oleoyl-CoA acyltransferase 1 (LOA1, YPR139C, Q06508); Mitochondrial distribution and morphology protein 12 (MDM12, YOL009C, Q92328)

Metabolites:
Coenzyme A; Glycerol 3-phosphate; Pyrophosphate; LPA(16:0/0:0); Cytidine triphosphate; Palmityl-CoA; Dihydroxyacetone phosphate; Cytidine monophosphate; NADPH; NADP; hexadec-2-enoyl-CoA; palmitoyl-CoA; hydron; water; phosphate; PA(16:0/16:1(9Z)); CL(12:0/12:0/14:0/24:0); 1-MLCL(0:0/12:0/14:0/24:0); 2-MLCL(12:0/14:0/24:0/0:0); CDP-DG(12:0/12:0); CDP-DG(14:0/24:0); PA(12:0/12:0); PG(12:0/12:0); Glycerone phosphate; PGP(12:0/12:0)